Phosphotransferase system (PTS) - Bacillus sp. KICET-3
KEGG pathway bakc02060
Organism: Bacillus sp. KICET-3 (Prokaryotes > Bacteria > Bacilli > Bacillus)
The steps and any description are KEGG's general ones. This genome's genes are matched to them by orthology.
Only part of this genome's gene assignments is listed here.
Class: Environmental Information Processing > Membrane transport

[Interactions and regulation (reference wiring, genes placed by orthology)]
D-Mannose is linked to R5H20_11365 [manY] (relation type not given).
R5H20_11365 [manY] is linked to D-Mannose 6-phosphate (relation type not given).
pfkB is linked to beta-D-Fructose 1,6-bisphosphate (relation type not given).
D-Glucose/D-Glucoside is linked to ptsG (relation type not given).
ptsG is linked to D-Glucose 6-phosphate (relation type not given).
Cellobiose/Chitobiose is linked to licB (relation type not given).
licB is linked to N,N'-Diacetylchitobiose 6'-phosphate/6-Phospho-beta-D-glucosyl-(1,4)-D-glucose (relation type not given).

[Genes]
pfkB (R5H20_08315): 1-phosphofructokinase [K00882; EC 2.7.1.56]
licB (R5H20_22095): PTS lichenan transporter subunit IIB [K02760; EC 2.7.1.196, 2.7.1.205]
R5H20_11365: PTS mannose/fructose/sorbose transporter subunit IIC [K02795]
ptsP (R5H20_08040): phosphoenolpyruvate-protein phosphotransferase (PTS system enzyme I) [K08483; EC 2.7.3.9]
ptsG (R5H20_08030): glucose PTS system EIICBA or EIICB component [K20118; EC 2.7.1.199]
